One subsystem of AGORA2 Staphylococcus aureus subsp aureus 21345, a genome-scale metabolic model of Staphylococcus aureus subsp aureus 21345, version 2.01: 4 reactions and 5 genes.

1. 8-amino-7-oxononanoate synthase, EC 2.3.1.47
   L-alanine + H+ + Pimeloyl-CoA ⇌ 8-Amino-7-oxononanoate + CO2 + CoA  (cytosol)
   MetaNetX MNXR733

2. adenosylmethionine-8-amino-7-oxononanoate transaminase, EC 2.6.1.62
   8-Amino-7-oxononanoate + S-Adenosyl-L-methionine ⇌ S-Adenosyl-4-methylthio-2-oxobutanoate + 7,8-Diaminononanoate  (cytosol)
   Genes: 904774.3.2222.peg
   MetaNetX MNXR700

3. biotin-carboxyl-carrier-protein:carbon-dioxide ligase (ADP-forming)
   Holocarboxylase (biotin covalent bound to Lys residue of apoC) + ATP + Bicarbonate → ADP + Carboxybiotin-carboxyl-carrier protein + H+ + phosphate  (cytosol)
   Genes: SA21345_RS17110 and SA21345_RS17115 and unknown gene and SA21345_RS16765

4. Biotin synthase, EC 2.8.1.6
   S-Adenosyl-L-methionine + Dethiobiotin + Sulfur → Biotin + 5-Deoxyadenosine + H+ + L-methionine  (cytosol)
   Genes: 904774.3.2221.peg
   MetaNetX MNXR81823

Subsystem: Biotin metabolism